Path2Models BMID000000142020: Aminoacyl-tRNA biosynthesis
Organism: Taylorella equigenitalis (strain MCE9)
25 reactions and 50 genes.
The model assigns no subsystems; reactions are grouped by the KEGG pathway of their KEGG reaction, so a group may be only a fragment of its pathway. Arrows are two-way because the pipeline did not curate directions.

1. 10-Formyltetrahydrofolate:L-methionyl-tRNA N-formyltransferase (MNXR55425_i), EC 2.1.2.9
   (6S)-5,6,7,8-tetrahydrofolate + N-formylmethionyl-tRNA(fMet) <=> 10-formyltetrahydrofolate(2-) + Met-tRNA(Met)  (intracellular)
   Genes: TEQUI_0698

2. L-Methionine:tRNAMet ligase (AMP-forming) (MNXR48613_i), EC 6.1.1.10
   H(+) + diphosphate(3-) + AMP + Met-tRNA(Met) <=> ATP + L-methionine zwitterion + tRNA(Met)  (intracellular)
   Genes: TEQUI_0929 or MetaCyc_GHXS_929_MONOMER

3. L-Cysteine:tRNA(Cys) ligase (AMP-forming) (MNXR55176_i), EC 6.1.1.16
   H(+) + ATP + L-cysteine zwitterion + tRNA(Cys) <=> diphosphate(3-) + AMP + L-cysteinyl-tRNA(Cys)  (intracellular)
   Genes: TEQUI_1198 or MetaCyc_GHXS_1198_MONOMER

4. L-glutamate:tRNA(Glu) ligase (AMP-forming) (MNXR48752_i), EC 6.1.1.17, 6.1.1.24
   ATP + L-glutamate + tRNA(Glu) <=> diphosphate(3-) + AMP + L-glutamyl-tRNA(Glu)  (intracellular)
   Genes: TEQUI_0401 or MetaCyc_GHXS_401_MONOMER

5. Glu-tRNA(Gln):L-glutamine amido-ligase(ADP-forming) (MNXR59559_i), EC 6.3.5.7
   H2O + ATP + L-glutamine zwitterion + L-glutamyl-tRNA(Glu) <=> 2 H(+) + ADP + L-glutamate + Gln-tRNA(Gln) + phosphate  (intracellular)
   Genes: TEQUI_0778 or TEQUI_0779 or TEQUI_0780

6. L-Glutamine:tRNA(Gln) ligase (AMP-forming) (MNXR35885_i), EC 6.1.1.18
   H(+) + diphosphate(3-) + AMP + Gln-tRNA(Gln) <=> ATP + L-glutamine zwitterion + tRNA(Gln)  (intracellular)
   Genes: TEQUI_0331 or MetaCyc_GHXS_331_MONOMER

7. Asp-tRNA(Asn):L-glutamine amido-ligase (ADP-forming) (MNXR36000_i), EC 6.3.5.6
   H2O + ATP + L-glutamine zwitterion + L-aspartyl-tRNA(Asn) <=> 2 H(+) + ADP + L-glutamate + Asn-tRNA(Asn) + phosphate  (intracellular)
   Genes: TEQUI_0778 or TEQUI_0779 or TEQUI_0780 or MetaCyc_GHXS_778_MONOMER or MetaCyc_GHXS_779_MONOMER or MetaCyc_GHXS_780_MONOMER

8. L-Asparagine:tRNA(Asn) ligase (AMP-forming) (MNXR48605_i), EC 6.1.1.22
   H(+) + diphosphate(3-) + AMP + Asn-tRNA(Asn) <=> L-asparagine zwitterion + ATP + tRNA(Asn)  (intracellular)

9. L-Aspartate:tRNAAsp ligase (AMP-forming) (MNXR48604_i), EC 6.1.1.-, 6.1.1.23
   ATP + L-aspartate(1-) + tRNA(Asn) <=> diphosphate(3-) + AMP + L-aspartyl-tRNA(Asn)  (intracellular)

10. L-Aspartate:tRNA(Asp) ligase (AMP-forming) (MNXR55086_i), EC 6.1.1.12, 6.1.1.23
   ATP + L-aspartate(1-) + tRNA(Asp) <=> diphosphate(3-) + AMP + L-aspartyl-tRNA(Asn)  (intracellular)
   Genes: TEQUI_0675 or MetaCyc_GHXS_675_MONOMER

11. L-Isoleucine:tRNA(Ile) ligase (AMP-forming) (MNXR48610_i), EC 6.1.1.5
   H(+) + diphosphate(3-) + AMP + L-isoleucyl-tRNA(Ile) <=> L-isoleucine zwitterion + ATP + tRNA(Ile)  (intracellular)
   Genes: TEQUI_0052 or MetaCyc_GHXS_52_MONOMER

12. L-Histidine:tRNA(His) ligase (AMP-forming) (MNXR48609_i), EC 6.1.1.21
   H(+) + diphosphate(3-) + AMP + L-histidyl-tRNA(His) <=> L-histidine zwitterion + ATP + tRNA(His)  (intracellular)
   Genes: TEQUI_1532 or MetaCyc_GHXS_1532_MONOMER

13. L-Phenylalanine:tRNA(Ala) ligase (AMP-forming) (MNXR48614_i), EC 6.1.1.20
   H(+) + diphosphate(3-) + AMP + L-phenylalanyl-tRNA(Phe) <=> ATP + tRNA(Phe) + L-phenylalanine  (intracellular)
   Genes: TEQUI_1264 or TEQUI_1265 or MetaCyc_GHXS_1264_MONOMER or MetaCyc_GHXS_1265_MONOMER

14. L-Arginine:tRNA(Arg) ligase (AMP-forming) (MNXR48603_i), EC 6.1.1.19
   2 H(+) + diphosphate(3-) + AMP + Arg-tRNA(Arg) <=> ATP + L-argininium(1+) + tRNA(Arg)  (intracellular)
   Genes: TEQUI_0649 or MetaCyc_GHXS_649_MONOMER

15. glycine:tRNA(Gly) ligase (AMP-forming) (MNXR48608_i), EC 6.1.1.14
   H(+) + diphosphate(3-) + AMP + glycyl-tRNA(Gly) <=> glycine + ATP + tRNA(Gly)  (intracellular)
   Genes: TEQUI_0318 or TEQUI_0319 or MetaCyc_GHXS_138_MONOMER or MetaCyc_GHXS_318_MONOMER or MetaCyc_GHXS_319_MONOMER

16. L-Serine:tRNA(Ser) ligase (AMP-forming) (MNXR48615_i), EC 6.1.1.11
   H(+) + diphosphate(3-) + AMP + L-seryl-tRNA(Ser) <=> ATP + L-serine + tRNA(Ser)  (intracellular)
   Genes: TEQUI_0197 or MetaCyc_GHXS_197_MONOMER

17. L-serine:tRNASec ligase (AMP-forming) (MNXR60695_i), EC 6.1.1.11
   H(+) + ATP + L-serine + tRNA(Sec) <=> diphosphate(3-) + AMP + L-seryl-tRNA(Sec)  (intracellular)
   Genes: TEQUI_0197 or MetaCyc_GHXS_197_MONOMER

18. L-Valine:tRNAVal ligase (AMP-forming) (MNXR50045_i), EC 6.1.1.9
   H(+) + diphosphate(3-) + AMP + L-valyl-tRNA(Val) <=> L-valine zwitterion + ATP + tRNA(Val)  (intracellular)
   Genes: TEQUI_1537 or MetaCyc_GHXS_1537_MONOMER

19. L-Alanine:tRNA(Ala) ligase (AMP-forming) (MNXR39686_i), EC 6.1.1.7
   H(+) + diphosphate(3-) + AMP + Ala-tRNA(Ala) <=> ATP + L-alanine zwitterion + tRNA(Ala)  (intracellular)
   Genes: TEQUI_1230 or MetaCyc_GHXS_1230_MONOMER

20. L-Lysine:tRNALys ligase (AMP-forming) (MNXR55679_i), EC 6.1.1.6
   H(+) + ATP + L-lysinium(1+) + MNXM95609 <=> diphosphate(3-) + AMP + L-lysyl-tRNA(Lys)  (intracellular)
   Genes: TEQUI_1249 or MetaCyc_GHXS_1249_MONOMER

21. L-Leucine:tRNA(Leu) ligase (AMP-forming) (MNXR48611_i), EC 6.1.1.4
   H(+) + diphosphate(3-) + AMP + Leu-tRNA(Leu) <=> L-leucine zwitterion + ATP + tRNA(Leu)  (intracellular)
   Genes: TEQUI_1187 or MetaCyc_GHXS_1187_MONOMER

22. L-Threonine:tRNA(Thr) ligase (AMP-forming) (MNXR48616_i), EC 6.1.1.3
   H(+) + diphosphate(3-) + AMP + L-threonyl-tRNA(Thr) <=> L-threonine zwitterion + ATP + tRNA(Thr)  (intracellular)
   Genes: TEQUI_0103 or MetaCyc_GHXS_103_MONOMER

23. L-Tryptophan -tRNA(Trp) ligase (AMP-forming) (MNXR48617_i), EC 6.1.1.2
   H(+) + diphosphate(3-) + AMP + L-tryptophyl-tRNA(Trp) <=> ATP + tRNA(Trp) + L-tryptophan zwitterion  (intracellular)
   Genes: TEQUI_1218 or MetaCyc_GHXS_1218_MONOMER

24. L-Tyrosine:tRNA(Tyr) ligase (AMP-forming) (MNXR39679_i), EC 6.1.1.1
   H(+) + diphosphate(3-) + AMP + L-tyrosyl-tRNA(Tyr) <=> ATP + L-tyrosine zwitterion + tRNA(Tyr)  (intracellular)
   Genes: TEQUI_0392 or MetaCyc_GHXS_392_MONOMER

25. L-proline:tRNA(Pro) ligase (AMP-forming) (MNXR39691_i), EC 6.1.1.15
   H(+) + diphosphate(3-) + AMP + L-prolyl-tRNA(Pro) <=> L-proline + ATP + tRNA(Pro)  (intracellular)
   Genes: TEQUI_0987 or MetaCyc_GHXS_987_MONOMER